AGORA2 Staphylococcus aureus subsp aureus CIG1096: Tetrahydrobiopterin metabolism
Organism: Staphylococcus aureus subsp aureus CIG1096
3 reactions and 2 genes.

- 6,7-dihydrobiopterin + proton + Nicotinamide adenine dinucleotide - reduced -> Nicotinamide adenine dinucleotide + 5,6,7,8-tetrahydrobiopterin in the cytosol. 6, 7-Dihydropteridine Reductase (EC 1.5.1.34), encoded by SACIG1096_RS06120.
- GTP + Water -> 7,8-dihydroneopterin 3-triphosphate(4-) + Formate + proton in the cytosol. GTP Cyclohydrolase I (EC 3.5.4.16), encoded by 931443.3.1073_2.peg.
- 6,7-dihydrobiopterin + proton + Nicotinamide adenine dinucleotide phosphate - reduced -> Nicotinamide adenine dinucleotide phosphate + 5,6,7,8-tetrahydrobiopterin in the cytosol. NADPH:6, 7-Dihydropteridine Oxidoreductase Ec:1.5.1.34, encoded by SACIG1096_RS06120.

Genes: SACIG1096_RS06120, 931443.3.1073_2.peg